Cardiolipin Biosynthesis CL(10:0/10:0/i-14:0/25:0) (SMP0175736, PW177428)

Organism: Homo sapiens
Category: Metabolic

Summary:
Cardiolipin (CL) is an important component of the inner mitochondrial membrane where it constitutes about 20% of the total lipid composition. It is essential for the optimal function of numerous enzymes that are involved in mitochondrial energy metabolism (Wikipedia). Cardiolipin biosynthesis occurs mainly in the mitochondria, but there also exists an alternative synthesis route for CDP-diacylglycerol that takes place in the endoplasmic reticulum. This second route may supplement this pathway. All membrane-localized enzymes are coloured dark green in the image. First, dihydroxyacetone phosphate (or glycerone phosphate) from glycolysis is used by the cytosolic enzyme glycerol-3-phosphate dehydrogenase [NAD(+)] to synthesize sn-glycerol 3-phosphate. Second, the mitochondrial outer membrane enzyme glycerol-3-phosphate acyltransferase esterifies an acyl-group to the sn-1 position of sn-glycerol 3-phosphate to form 1-acyl-sn-glycerol 3-phosphate (lysophosphatidic acid or LPA). Third, the enzyme 1-acyl-sn-glycerol-3-phosphate acyltransferase converts LPA into phosphatidic acid (PA or 1,2-diacyl-sn-glycerol 3-phosphate) by esterifying an acyl-group to the sn-2 position of the glycerol backbone. PA is then transferred to the inner mitochondrial membrane to continue cardiolipin synthesis. Fourth, magnesium-dependent phosphatidate cytidylyltransferase catalyzes the conversion of PA into CDP-diacylglycerol. Fifth, CDP-diacylglycerol--glycerol-3-phosphate 3-phosphatidyltransferase synthesizes phosphatidylglycerophosphate (PGP). Sixth, phosphatidylglycerophosphatase and protein-tyrosine phosphatase dephosphorylates PGP to form phosphatidylglycerol (PG). Last, cardiolipin synthase catalyzes the synthesis of cardiolipin by transferring a phosphatidyl group from a second CDP-diacylglycerol to PG. It requires a divalent metal cation cofactor.

Reactions among these elements:
1. Dihydroxyacetone phosphate + NADH => Glycerol 3-phosphate + NAD; enzyme: Glycerol-3-phosphate dehydrogenase [NAD(+)], cytoplasmic (GPD1)
2. Decanoyl-CoA + Glycerol 3-phosphate => Coenzyme A + LysoPA(10:0/0:0); enzyme: Glycerol-3-phosphate acyltransferase (GPAM), glycerol-3-phosphate acyltransferase
3. LysoPA(10:0/0:0) + Decanoyl-CoA => Coenzyme A + PA(10:0/10:0); enzyme: 1-Acyl-sn-glycerol-3-phosphate acyltransferase epsilon

Proteins:
Glycerol-3-phosphate dehydrogenase [NAD(+)], cytoplasmic (GPD1, P21695); 1-Acyl-sn-glycerol-3-phosphate acyltransferase epsilon (AGPAT5, Q9NUQ2); Phosphatidate cytidylyltransferase 2 (CDS2, O95674); CDP-diacylglycerol--glycerol-3-phosphate 3-phosphatidyltransferase, mitochondrial (PGS1, Q32NB8); Phosphatidylglycerophosphatase and protein-tyrosine phosphatase 1 (PTPMT1, Q8WUK0); Cardiolipin synthase (CRLS1, Q9UJA2); Glycerol-3-phosphate acyltransferase

Genes in the diagram:
GPAM

Metabolites:
CDP-DG(10:0/10:0); Coenzyme A; Cytidine monophosphate; Cytidine triphosphate; Decanoyl-CoA; Dihydroxyacetone phosphate; Glycerol 3-phosphate; Hydrogen Ion; LysoPA(10:0/0:0); NAD; NADH; PA(10:0/10:0); PG(16:0/16:0); PGP(10:0/10:0); Phosphate; Pyrophosphate; Water

References:
PMID 16678169, PMID 21173190, PMID 22409430, PMID 18238778, PMID 16460752, PMID 24549054, PMID 7772607, PMID 14702039, PMID 17974005